Others in Escherichia coli P0302308 2
Subsystem of AGORA2 Escherichia coli P0302308 2, a genome-scale metabolic model of Escherichia coli P0302308 2, version 2.01. It holds 4 reactions and 4 genes.

1. Carnityl-CoA dehydratse, EC 4.2.1.149
   L-Carnitinyl-CoA <=> crotonobetainyl-CoA + Water  (cytosol)
   Genes: ECP03023082_RS00165

2. 2,3-dihydroxybenzoate adenylate synthase, EC 2.7.7.58
   2,3-Dihydroxybenzoate + ATP + proton => (2,3-Dihydroxybenzoyl)adenylate + Diphosphate  (cytosol)
   Genes: ECP03023082_RS03410

3. NADPH protein-disulfide oxidoreductase
   Nicotinamide adenine dinucleotide phosphate + Protein dithiol <=> proton + Nicotinamide adenine dinucleotide phosphate - reduced + Protein disulfide  (cytosol)
   Genes: ECP03023082_RS22915

4. Peptide-methionine thioredoxin-disulfide S-oxidoreductase
   Water + Peptide-L-methionine + Oxidized thioredoxin <=> Peptide-L-methionine (R)-S-oxide + Reduced thioredoxin  (cytosol)
   Genes: ECP03023082_RS08370

Genes: ECP03023082_RS00165, ECP03023082_RS03410, ECP03023082_RS22915, ECP03023082_RS08370